Model Exported from COBRA Toolbox (emilpaulitz/PCM): lysine synthesis
Organism: an organism or community that the file does not name
3 reactions and 4 genes.

1. Tetrahydrodipicolinate synthase (DHDPS_h), EC 4.3.3.7
   Pyruvate + Aspartate 4-semialdehyde -> H2O, water + H+, proton + (2S,4S)-4-Hydroxy-2,3,4,5-tetrahydrodipicolinate  (chloroplast)
   Genes: ATZin9_2G45490
   Rhea 34171, 34172; KEGG R10147; MetaNetX MNXR113514

2. DAP aminotransferase (DAPAT_h), EC 2.6.1.83
   H2O, water + Glutamate + H+, proton + 2,3,4,5-Tetrahydrodipicolinate -> alpha-Ketoglutarate, 2-Oxoglutarate + Diaminopimelate  (chloroplast)
   Genes: ATZin9_4G41060
   Rhea 23988, 23989; KEGG R07613; MetaNetX MNXR97144

3. DAP decarboxylase (DAPDC_h), EC 4.1.1.20
   H+, proton + meso-Diaminopimelate -> CO2, carbon dioxide + Lysine  (chloroplast)
   Genes: ATZin9_3G23470 or ATZin9_5G20070
   Rhea 15101, 15102; KEGG R00451; MetaNetX MNXR190874